A KEGG organism pathway
Organism: Streptomyces sp. JL1001 (Prokaryotes > Bacteria > Actinomycetota > Streptomyces)
Projected from a reference pathway through KEGG orthologs, so not all of it need apply to this organism.
Only part of this genome's gene assignments is listed here.

Reactions
  1-Deoxy-D-xylulose 5-phosphate => 2-C-Methyl-D-erythritol 4-phosphate. 2-C-Methyl-D-erythritol 4-phosphate + NADP+ <=> 1-Deoxy-D-xylulose 5-phosphate + NADPH + H+ (R05688, EC 1.1.1.267). Catalysed by 1-deoxy-D-xylulose-5-phosphate reductoisomerase: dxr (R1Y80_27915).
  2-C-Methyl-D-erythritol 2,4-cyclodiphosphate => 1-Hydroxy-2-methyl-2-butenyl 4-diphosphate. 2-C-Methyl-D-erythritol 2,4-cyclodiphosphate + 2 Reduced ferredoxin <=> 1-Hydroxy-2-methyl-2-butenyl 4-diphosphate + H2O + 2 Oxidized ferredoxin (R08689, EC 1.17.7.1). Catalysed by (E)-4-hydroxy-3-methylbut-2-enyl-diphosphate synthase: ispG (R1Y80_27925).
  2-C-Methyl-D-erythritol 2,4-cyclodiphosphate => 1-Hydroxy-2-methyl-2-butenyl 4-diphosphate. 1-Hydroxy-2-methyl-2-butenyl 4-diphosphate + H2O + Oxidized flavodoxin <=> 2-C-Methyl-D-erythritol 2,4-cyclodiphosphate + Reduced flavodoxin (R10859, EC 1.17.7.3). Catalysed by (E)-4-hydroxy-3-methylbut-2-enyl-diphosphate synthase: ispG.

This pathway is Terpenoid backbone biosynthesis - Streptomyces sp. JL1001.
KEGG pathway stpj00900
Class: Metabolism > Metabolism of terpenoids and polyketides

Modules complete in this genome
  C5 isoprenoid biosynthesis, non-mevalonate pathway (M00096)
